AGORA2 Escherichia coli KTE231: Phenylpropanoid biosynthesis
Organism: Escherichia coli KTE231
4 reactions and 2 genes.

- Coniferaldehyde + H2O + NADP+ ⇌ Ferulate + 2 H+ + NADPH in the cytosol. Coniferyl aldehyde:NADP oxidoreductase, encoded by WC9_RS17695 or WP_001299679.1.
- Coniferaldehyde + H2O + NAD+ ⇌ Ferulate + 2 H+ + NADH in the cytosol. Coniferyl aldehyde:NAD oxidoreductase, encoded by WP_001299679.1 or WC9_RS17695.
- H2O + NADP+ + Sinapaldehyde ⇌ 2 H+ + NADPH + Sinapate in the cytosol. sinapoyl aldehyde:NADP oxidoreductase, encoded by WC9_RS17695 or WP_001299679.1.
- H2O + NAD+ + Sinapaldehyde ⇌ 2 H+ + NADH + Sinapate in the cytosol. sinapoyl aldehyde:NAD oxidoreductase, encoded by WP_001299679.1 or WC9_RS17695.

Genes: WC9_RS17695, WP_001299679.1